Organism: Saccharomyces cerevisiae S288C
Source: YMDB

## Reactions of these enzymes among the pathway's metabolites
1. PA(14:1(11Z)/18:0) + Hydrogen Ion + Cytidine triphosphate => Pyrophosphate + CDP-DG(14:1(11Z)/18:0); enzyme: Phosphatidate cytidylyltransferase (CDS1), Phosphatidate cytidylyltransferase, mitochondrial (TAM41)
2. CDP-DG(14:1(11Z)/18:0) + Glycerol 3-phosphate => PGP(14:1(11Z)/18:0) + Hydrogen Ion + Cytidine monophosphate; enzyme: CDP-diacylglycerol--glycerol-3-phosphate 3-phosphatidyltransferase (PGS1)
3. PGP(14:1(11Z)/18:0) + Water => Phosphate + PG(14:1(11Z)/18:0); enzyme: Phosphatidylglycerophosphatase GEP4, mitochondrial (GEP4)
4. PG(14:1(11Z)/18:0) + CDP-DG(16:0/16:0) => Cytidine monophosphate + Hydrogen Ion + CL(14:1(11Z)/18:0/18:1(11Z)/22:1(11Z)); enzyme: Cardiolipin synthase (CRD1)
5. CL(14:1(11Z)/18:0/18:1(11Z)/22:1(11Z)) => 1-MLCL(0:0/16:0/16:0/16:0); enzyme: Cld1p (N1P9W4)
6. 2-MLCL(16:0/16:0/16:0/0:0) => CL(14:1(11Z)/18:0/18:1(11Z)/22:1(11Z)); enzyme: Taz1p (N1NWI7)

## Proteins
Probable 1-acyl-sn-glycerol-3-phosphate acyltransferase (SLC1, YDL052C, P33333); Glycerol-3-phosphate O-acyltransferase 1 (GPT1, YBL011W, P32784); Glycerol-3-phosphate O-acyltransferase 2 (GPT2, YKR067W, P36148); Lysophospholipid acyltransferase (ALE1, YOR175C, Q08548); CDP-diacylglycerol--glycerol-3-phosphate 3-phosphatidyltransferase (PGS1, YCL004W, P25578); Phosphatidate cytidylyltransferase (CDS1, YBR029C, P38221); Cardiolipin synthase (CRD1, YDL142C, Q07560); Lipase 5 (TGL5, YOR081C, Q12043); Lipase 4 (TGL4, YKR089C, P36165); Phosphatidylglycerophosphatase GEP4, mitochondrial (GEP4, YHR100C, P38812); Taz1p (N1NWI7); Cld1p (N1P9W4); Mitochondrial distribution and morphology protein 35 (MDM35, YKL053C-A, O60200); Mitochondrial distribution and morphology protein 10 (MDM10, YAL010C, P18409); Maintenance of mitochondrial morphology protein 1 (MMM1, YLL006W, P41800); Mitochondrial distribution and morphology protein 34 (MDM34, YGL219C, P53083); Phosphatidate cytidylyltransferase, mitochondrial (TAM41, YGR046W, P53230); Protein UPS1, mitochondrial (UPS1, YLR193C, Q05776); Lysophosphatidic acid:oleoyl-CoA acyltransferase 1 (LOA1, YPR139C, Q06508); Mitochondrial distribution and morphology protein 12 (MDM12, YOL009C, Q92328)

## Metabolites
Coenzyme A; Glycerol 3-phosphate; Pyrophosphate; LPA(16:0/0:0); Cytidine triphosphate; Palmityl-CoA; Dihydroxyacetone phosphate; Cytidine monophosphate; NADPH; NADP; hexadec-2-enoyl-CoA; palmitoyl-CoA; hydron; water; phosphate; PA(16:0/16:1(9Z)); CL(14:1(11Z)/18:0/18:1(11Z)/22:1(11Z)); 1-MLCL(0:0/16:0/16:0/16:0); 2-MLCL(16:0/16:0/16:0/0:0); CDP-DG(14:1(11Z)/18:0); CDP-DG(16:0/16:0); PA(14:1(11Z)/18:0); PGP(14:1(11Z)/18:0); PG(14:1(11Z)/18:0); Glycerone phosphate

Pathway: Cardiolipin Biosynthesis CL(14:1(11Z)/18:0/18:1(11Z)/22:1(11Z)) (PW010252)